AGORA2 Escherichia coli DEC11D: Nucleotide sugar metabolism
Organism: Escherichia coli DEC11D
6 reactions and 11 genes.

1. GTP:alpha-D-glucose-1-phosphate guanylyltransferase
   D-Glucose 1-phosphate + GTP + proton → GDP-glucose + Diphosphate  (cytosol)
   Genes: BE97_RS18020 or WP_000011600.1

2. CDP-3,6-dideoxy-D-glucose 2-epimerase
   CDP-3,6-dideoxy-D-glucose ⇌ CDP-3,6-dideoxy-D-mannose  (cytosol)
   Genes: BE97_RS03140 or WP_000866672.1

3. ADP:glucose-1-phosphate adenylyltransferase
   ADP + D-Glucose 1-phosphate + proton ⇌ ADP alpha-D-glucoside(2-) + hydrogenphosphate  (cytosol)
   Genes: WP_001090383.1

4. Glucose-1-Phosphate Thymidylyltransferase, EC 2.7.7.24
   dTTP + D-Glucose 1-phosphate + proton → dTDP-glucose(2-) + Diphosphate  (cytosol)
   Genes: BE97_RS20890 or BE97_RS03125
   MetaNetX MNXR69063

5. DTDPglucose 4, 6-Dehydratase, EC 4.2.1.46
   dTDP-glucose(2-) → dTDP-4-dehydro-6-deoxy-alpha-D-glucose(2-) + Water  (cytosol)
   Genes: WP_001226588.1 or BE97_RS03130
   MetaNetX MNXR5009

6. ATP:D-ribose-5-phosphate 1-phosphotransferase
   ATP + alpha-D-Ribose 5-phosphate ⇌ ADP + proton + D-Ribose 1,5-bisphosphate  (cytosol)
   Genes: WP_000068079.1 or BE97_RS16425

Genes: BE97_RS18020, WP_000011600.1, BE97_RS03140, WP_000866672.1, WP_001090383.1, BE97_RS20890, BE97_RS03125, WP_000068079.1, BE97_RS16425, WP_001226588.1, BE97_RS03130